L-histidine biosynthesis in an organism or community that the file does not name
Subsystem of alpha_day_RS_DM (Subasree514/Flux_Simulations), a genome-scale metabolic model of an organism or community that the file does not name. It holds 10 reactions.

reaction | equation | compartment | EC | gene rule | PMID
ATPPHOSPHORIBOSYLTRANS_RXN_p: ATPPHOSPHORIBOSYLTRANS-RXN:NIL | ATP + PRPP => PHOSPHORIBOSYL-ATP + PPi | plastid | 2.4.2.17 | - | -
HISTPRATPHYD_RXN_p: HISTPRATPHYD-RXN:Phosphoribosyl-ATP pyrophosphatase | PHOSPHORIBOSYL-ATP + H2O => PHOSPHORIBOSYL-AMP + PPi + H+ | plastid | 3.6.1.31 | - | -
HISTCYCLOHYD_RXN_p: HISTCYCLOHYD-RXN:Phosphoribosyl-AMP cyclohydrolase | PHOSPHORIBOSYL-AMP + H2O => PHOSPHORIBOSYL-FORMIMINO-AICAR-P | plastid | 3.5.4.19 | - | -
PRIBFAICARPISOM_RXN_p: PRIBFAICARPISOM-RXN:N-(5'-phospho-D-ribosylformimino)-5-amino-1-(5''-phosphoribosyl)-4- imidazole carboxamide isomerase | PHOSPHORIBOSYL-FORMIMINO-AICAR-P => PHOSPHORIBULOSYL-FORMIMINO-AICAR-P | plastid | 5.3.1.16 | - | -
GLUTAMIDOTRANS_RXN_p: GLUTAMIDOTRANS-RXN:NIL | L-Glutamine + PHOSPHORIBULOSYL-FORMIMINO-AICAR-P => AICAR + D-ERYTHRO-IMIDAZOLE-GLYCEROL-P + L-Glutamate + H+ | plastid | 2.4.2.- | - | -
IMIDPHOSDEHYD_RXN_p: IMIDPHOSDEHYD-RXN:Imidazoleglycerol-phosphate dehydratase | D-ERYTHRO-IMIDAZOLE-GLYCEROL-P => IMIDAZOLE-ACETOL-P + H2O | plastid | 4.2.1.19 | - | -
HISTAMINOTRANS_RXN_p: HISTAMINOTRANS-RXN:Histidinol-phosphate aminotransferase | L-Glutamate + IMIDAZOLE-ACETOL-P => 2-KETOGLUTARATE + L-HISTIDINOL-P | plastid | 2.6.1.9 | - | -
HISTIDPHOS_RXN_p: HISTIDPHOS-RXN:Histidinol-phosphatase | L-HISTIDINOL-P + H2O => L-Histidinol + Pi | plastid | 3.1.3.15 | - | -
HISTOLDEHYD_RXN_p: HISTOLDEHYD-RXN:Histidinol dehydrogenase | L-Histidinol + NAD => L-Histidinal + NADH + H+ | plastid | 1.1.1.23 | - | -
HISTALDEHYD_RXN_p: HISTALDEHYD-RXN:Histidinol dehydrogenase | L-Histidinal + NAD + H2O => L-Histidine + NADH + 2 H+ | plastid | 1.1.1.23 | - | -